# Cardiolipin Biosynthesis CL(i-12:0/a-13:0/i-22:0/i-12:0) (SMP0049737, PW050645)

Organism: Homo sapiens
Category: Disease

## Description
Cardiolipin (CL) is an important component of the inner mitochondrial membrane where it constitutes about 20% of the total lipid composition. It is essential for the optimal function of numerous enzymes that are involved in mitochondrial energy metabolism. (Wikipedia) Cardiolipin biosynthesis occurs mainly in the mitochondria, but there also exists an alternative synthesis route for CDP-diacylglycerol that takes place in the endoplasmic reticulum. This second route may supplement this pathway. All membrane-localized enzymes are coloured dark green in the image. First, dihydroxyacetone phosphate (or glycerone phosphate) from glycolysis is used by the cytosolic enzyme glycerol-3-phosphate dehydrogenase [NAD(+)] to synthesize sn-glycerol 3-phosphate. Second, the mitochondrial outer membrane enzyme glycerol-3-phosphate acyltransferase esterifies an acyl-group to the sn-1 position of sn-glycerol 3-phosphate to form 1-acyl-sn-glycerol 3-phosphate (lysophosphatidic acid or LPA). Third, the enzyme 1-acyl-sn-glycerol-3-phosphate acyltransferase converts LPA into phosphatidic acid (PA or 1,2-diacyl-sn-glycerol 3-phosphate) by esterifying an acyl-group to the sn-2 position of the glycerol backbone. PA is then transferred to the inner mitochondrial membrane to continue cardiolipin synthesis. Fourth, magnesium-dependent phosphatidate cytidylyltransferase catalyzes the conversion of PA into CDP-diacylglycerol. Fifth, CDP-diacylglycerol--glycerol-3-phosphate 3-phosphatidyltransferase synthesizes phosphatidylglycerophosphate (PGP). Sixth, phosphatidylglycerophosphatase and protein-tyrosine phosphatase dephosphorylates PGP to form phosphatidylglycerol (PG). Last, cardiolipin synthase catalyzes the synthesis of cardiolipin by transferring a phosphatidyl group from a second CDP-diacylglycerol to PG. It requires a divalent metal cation cofactor. Newly synthesized cardiolipins undergo remodeling, a process carried out by the enzyme tafazzin. A mutated tafazzin gene disrupts this post-synthetic remodeling and causes Barth syndrome (BTHS), an X-linked human disease (PMID: 16973164). BTHS patients seem to lack acyl specificity and consequently, many potential cardiolipin species can exist (PMID: 16226238).

## Reactions
1. NADH + Dihydroxyacetone phosphate + Hydrogen Ion => NAD + Glycerol 3-phosphate; catalyst: Glycerol-3-phosphate dehydrogenase [NAD(+)], cytoplasmic (GPD1)
2. Isododecanoyl-CoA + Glycerol 3-phosphate => Coenzyme A + LPA(i-12:0/0:0); catalyst: Glycerol-3-phosphate acyltransferase 1, mitochondrial (GPAM)
3. LPA(i-12:0/0:0) + Anteisotridecanoyl-CoA => Coenzyme A + PA(i-12:0/a-13:0); catalyst: 1-acyl-sn-glycerol-3-phosphate acyltransferase epsilon (AGPAT5)
4. Cytidine triphosphate + PA(i-12:0/a-13:0) => CDP-DG(i-12:0/a-13:0) + Pyrophosphate; catalyst: Phosphatidate cytidylyltransferase 2 (CDS2); EC 2.7.7.41
5. CDP-DG(i-12:0/a-13:0) + Glycerol 3-phosphate => Cytidine monophosphate + PGP(i-12:0/a-13:0); catalyst: CDP-diacylglycerol--glycerol-3-phosphate 3-phosphatidyltransferase, mitochondrial (PGS1); EC 2.7.8.5
6. Water + PGP(i-12:0/a-13:0) => PG(i-12:0/a-13:0) + Phosphate; catalyst: Phosphatidylglycerophosphatase and protein-tyrosine phosphatase 1 (PTPMT1)
7. PG(i-12:0/a-13:0) + CDP-DG(i-22:0/i-12:0) => Cytidine monophosphate + CL(i-12:0/a-13:0/i-22:0/i-12:0); catalyst: Cardiolipin synthase (CRLS1)

## Linked pathways
Glycolysis via Dihydroxyacetone phosphate

## Proteins
Phosphatidate cytidylyltransferase 2 (CDS2, O95674); Cardiolipin synthase (CRLS1, Q9UJA2); CDP-diacylglycerol--glycerol-3-phosphate 3-phosphatidyltransferase, mitochondrial (PGS1, Q32NB8); Glycerol-3-phosphate acyltransferase 1, mitochondrial (GPAM, Q9HCL2); Glycerol-3-phosphate dehydrogenase [NAD(+)], cytoplasmic (GPD1, P21695); Phosphatidylglycerophosphatase and protein-tyrosine phosphatase 1 (PTPMT1, Q8WUK0); 1-acyl-sn-glycerol-3-phosphate acyltransferase epsilon (AGPAT5, Q9NUQ2)

## Metabolites
Anteisotridecanoyl-CoA; CDP-DG(i-12:0/a-13:0); CDP-DG(i-22:0/i-12:0); CL(i-12:0/a-13:0/i-22:0/i-12:0); Coenzyme A; Cytidine monophosphate; Cytidine triphosphate; Dihydroxyacetone phosphate; Glycerol 3-phosphate; Hydrogen Ion; Isododecanoyl-CoA; LPA(i-12:0/0:0); NAD; NADH; PA(i-12:0/a-13:0); PG(i-12:0/a-13:0); PGP(i-12:0/a-13:0); Phosphate; Pyrophosphate; Water

## References
PMID 16678169, PMID 21173190, PMID 22409430, PMID 18238778, PMID 16460752, PMID 24549054, PMID 7772607, PMID 14702039, PMID 17974005